One subsystem of . (ModelSEED/MicrobiomeNotebooks), a genome-scale metabolic model of Coprococcus eutactus ATCC 27759: 3 reactions and 2 genes.
The model file names no subsystems; reactions are grouped by the subsystem or pathway that their identifiers have in BiGG, VMH, KEGG or MetaCyc, so a group may be only a fragment of its pathway.

1. ATP:acetate phosphotransferase, EC 2.7.2.1, 2.7.2.15
   ATP + Acetate ⇌ ADP + Acetylphosphate  (cytosol)
   Genes: MKNBNH_06745

2. acetyl-CoA:phosphate acetyltransferase, EC 2.3.1.8
   Phosphate + Acetyl-CoA ⇌ CoA + Acetylphosphate  (cytosol)
   Genes: MKNBNH_06750

3. acetyl-phosphate:sulfite S-acetyltransferase (acyl-phosphate hydrolysing, 2-oxoethyl-forming), EC 2.3.3.15
   Sulfite + Acetylphosphate → Phosphate + Sulfoacetaldehyde  (cytosol)

Subsystem: Taurine and hypotaurine metabolism